Nostoc-punctiforme (paromita98/RECONSTRUCTION-OF-GENOME-SCALE-METABOLIC-MODEL): 9-cis, 11-trans-octadecadienoyl-CoA degradation (isomerase-dependent, yeast)
Organism: Nostoc punctiforme
19 reactions.

reaction | equation | compartment | EC | gene rule | PMID
Succinyl-CoA:acetyl-CoA C-acyltransferase | CoA + 3-Oxoadipyl-CoA -> Acetyl-CoA + Succinyl-CoA | cytosol | 2.3.1.16 | - | -
acetyl-CoA:propanoyl-CoA 2-C-acetyltransferase | Acetyl-CoA + Propionyl-CoA <-> CoA + 2-Methylacetoacetyl-CoA | cytosol | 2.3.1.16 | - | -
butanoyl-CoA:acetyl-CoA C-butanoyltransferase | Acetyl-CoA + Butyryl-CoA <-> CoA + 3-Oxohexanoyl-CoA | cytosol | 2.3.1.16 | - | -
Octanoyl-CoA:acetyl-CoA C-acyltransferase | Acetyl-CoA + Octanoyl-CoA <-> CoA + 3-Oxodecanoyl-CoA | cytosol | 2.3.1.16 | - | -
myristoyl-CoA:acetylCoA C-myristoyltransferase | Acetyl-CoA + Myristoyl-CoA <-> CoA + 3-Oxopalmitoyl-CoA | cytosol | 2.3.1.16 | - | -
Decanoyl-CoA:acetyl-CoA C-acyltransferase | Acetyl-CoA + Decanoyl-CoA <-> CoA + 3-Oxododecanoyl-CoA | cytosol | 2.3.1.16 | - | -
Hexanoyl-CoA:acetyl-CoA C-acyltransferase | Acetyl-CoA + Hexanoyl-CoA <-> CoA + 3-Oxooctanoyl-CoA | cytosol | 2.3.1.16 | - | -
rxn03796 | CoA + Benzoyl acetyl-CoA <-> H+ + Acetyl-CoA + Benzoyl-CoA | cytosol | 2.3.1.16 | - | -
Acyl-CoA:acetyl-CoA C-acyltransferase | Acetyl-CoA + Acyl-CoA <-> CoA + 3-Oxoacyl-CoA | cytosol | 2.3.1.16 | - | -
Lauroyl-CoA:acetyl-CoA C-acyltransferase | Acetyl-CoA + Lauroyl-CoA <-> CoA + 3-Oxotetradecanoyl-CoA | cytosol | 2.3.1.16 | - | -
rxn07681 | Acetyl-CoA + OPC6-CoA <-> CoA + 3-Oxo-OPC8-CoA | cytosol | 2.3.1.16 | - | -
rxn07685 | Acetyl-CoA + OPC4-CoA <-> CoA + 3-Oxo-OPC6-CoA | cytosol | 2.3.1.16 | - | -
rxn07689 | Acetyl-CoA + (+)-7-Isojasmonic acid CoA <-> CoA + 3-Oxo-OPC4-CoA | cytosol | 2.3.1.16 | - | -
rxn07727 | Acetyl-CoA + (4Z,7Z,10Z,13Z,16Z,19Z)-Docosahexaenoyl-CoA <-> CoA + (6Z,9Z,12Z,15Z,18Z,21Z)-3-Oxotetracosahexa-6,9,12,15,18,21-enoyl-CoA | cytosol | 2.3.1.16 | - | -
rxn07743 | Acetyl-CoA + (4Z,7Z,10Z,13Z,16Z)-Docosapentaenoyl-CoA <-> CoA + (6Z,9Z,12Z,15Z,18Z)-3-Oxotetracosapenta-6,9,12,15,18-enoyl-CoA | cytosol | 2.3.1.16 | - | -
7-methyl-3-oxo-6-octenoyl-CoA:acetyl-CoA C-acyltransferase | CoA + 7-Methyl-3-oxo-6-octenoyl-CoA <-> Acetyl-CoA + 5-Methylhex-4-enoyl-CoA | cytosol | 2.3.1.16 | - | -
3-methylcrotonyl-CoA:acetyl-CoA C-acyltransferase | CoA + 5-Methyl-3-oxo-4-hexenoyl-CoA <-> H+ + Acetyl-CoA + Dimethylacryloyl-CoA | cytosol | 2.3.1.16 | - | -
acetyl-CoA C-acyltransferase, putative / 3-ketoacyl-CoA thiolase, putative | CoA + 3alpha,7alpha-Dihydroxy-5beta-24-oxocholestanoyl-CoA -> Propionyl-CoA + Chenodeoxyglycocholoyl-CoA | cytosol | 2.3.1.16 | - | -
3-ketoacyl-CoA thiolase | CoA + 3-Oxostearoyl-CoA -> H+ + Acetyl-CoA + Palmitoyl-CoA | cytosol | 2.3.1.16 | - | -